# Glyoxylate and dicarboxylate metabolism - Yersinia pseudotuberculosis PA3606
KEGG pathway ypf00630
Organism: Yersinia pseudotuberculosis PA3606 (Prokaryotes > Bacteria > Enterobacteria > Yersinia)
Projected from a reference pathway through KEGG orthologs, so not all of it need apply to this organism.
Class: Metabolism > Carbohydrate metabolism

## Glyoxylate cycle (module M00012, complete in this genome)
(1) Acetyl-CoA + Oxaloacetate <=> Citrate. Citrate + CoA <=> Acetyl-CoA + H2O + Oxaloacetate (R00351, EC 2.3.3.1). Catalysed by citrate synthase: gltA (BZ19_528).
(2) Citrate <=> cis-Aconitate. Citrate <=> cis-Aconitate + H2O (R01325, EC 4.2.1.3). Catalysed by aconitate hydratase: acnA (BZ19_1500); aconitate hydratase 2 / 2-methylisocitrate dehydratase: acnB (BZ19_66).
(3) cis-Aconitate <=> Isocitrate. Isocitrate <=> cis-Aconitate + H2O (R01900, EC 4.2.1.3). Catalysed by aconitate hydratase: acnA; aconitate hydratase 2 / 2-methylisocitrate dehydratase: acnB.
(4) Isocitrate => Glyoxylate. Isocitrate <=> Succinate + Glyoxylate (R00479, EC 4.1.3.1). Catalysed by isocitrate/methylisocitrate lyase: aceA (BZ19_3126).
(5) Acetyl-CoA + Glyoxylate <=> (S)-Malate. (S)-Malate + CoA <=> Acetyl-CoA + H2O + Glyoxylate (R00472, EC 2.3.3.9). Catalysed by malate synthase: aceB (BZ19_3127).
(6) (S)-Malate <=> Oxaloacetate. (S)-Malate + NAD+ <=> Oxaloacetate + NADH + H+ (R00342, EC 1.1.1.37). Catalysed by malate dehydrogenase: mdh (BZ19_3935).

## Further reactions
- 2-Phosphoglycolate => Glycolate. 2-Phosphoglycolate + H2O <=> Glycolate + Orthophosphate (R01334, EC 3.1.3.18). Catalysed by phosphoglycolate phosphatase: gph (BZ19_3227).
- Hydrogen peroxide => Oxygen. 2 Hydrogen peroxide <=> Oxygen + 2 H2O (R00009, EC 1.11.1.6). Catalysed by catalase: katA (BZ19_645).
- Glycine => L-Serine. 5,10-Methylenetetrahydrofolate + Glycine + H2O <=> Tetrahydrofolate + L-Serine (R00945, EC 2.1.2.1). Catalysed by glycine hydroxymethyltransferase: BZ19_2237.
- Hydroxypyruvate => D-Glycerate. D-Glycerate + NAD+ <=> Hydroxypyruvate + NADH + H+ (R01388, EC 1.1.1.81). Catalysed by glyoxylate/hydroxypyruvate/2-ketogluconate reductase: BZ19_3397.
- Hydroxypyruvate => D-Glycerate. D-Glycerate + NADP+ <=> Hydroxypyruvate + NADPH + H+ (R01392, EC 1.1.1.79, 1.1.1.81). Catalysed by glyoxylate/hydroxypyruvate/2-ketogluconate reductase: BZ19_3397.
- Glycine => Ammonia. Glycine + Tetrahydrofolate + NAD+ <=> 5,10-Methylenetetrahydrofolate + Ammonia + CO2 + NADH + H+ (R01221, EC 1.4.1.27). Catalysed by glycine cleavage system P protein (glycine dehydrogenase): gcvP (BZ19_2526); dihydrolipoyl dehydrogenase: BZ19_3579, lpdA (BZ19_65); glycine cleavage system T protein (aminomethyltransferase): gcvT (BZ19_2528); glycine cleavage system H protein: gcvH (BZ19_2527).
- Formate <=> CO2. Formate + NAD+ <=> H+ + CO2 + NADH (R00519, EC 1.17.1.9). Catalysed by formate dehydrogenase major subunit: fdnG (BZ19_3378), BZ19_3379; formate dehydrogenase iron-sulfur subunit: fdxH (BZ19_3377); formate dehydrogenase subunit gamma: BZ19_3376.
- Glycolate <=> Glyoxylate. Glycolate + NADP+ <=> Glyoxylate + NADPH + H+ (R00465, EC 1.1.1.79). Catalysed by glyoxylate/hydroxypyruvate/2-ketogluconate reductase: BZ19_3397.
- L-Glutamate => L-Glutamine. ATP + L-Glutamate + Ammonia <=> ADP + Orthophosphate + L-Glutamine (R00253, EC 6.3.1.2). Catalysed by glutamine synthetase: glnA (BZ19_3474).
- D-Glycerate => 2-Phospho-D-glycerate. D-Glycerate + ATP <=> 2-Phospho-D-glycerate + ADP (R08572, EC 2.7.1.165). Catalysed by glycerate 2-kinase: BZ19_3309.
- Acetate => Acetyl-CoA. ATP + Acetate + CoA <=> AMP + Diphosphate + Acetyl-CoA (R00235, EC 6.2.1.1). Catalysed by acetyl-CoA synthetase: acs (BZ19_3780).
- 4-Hydroxy-2-oxoglutarate <=> Pyruvate + Glyoxylate (R00470, EC 4.1.3.42). Catalysed by 2-dehydro-3-deoxyphosphogluconate aldolase / (4S)-4-hydroxy-2-oxoglutarate aldolase: eda (BZ19_1406).
- N-Formylderivatives => Formate. N-Formyl-L-glutamate + H2O <=> Formate + L-Glutamate (R00525, EC 3.5.1.68). Catalysed by N-formylglutamate deformylase: hutG (BZ19_1313).
- N-Formylderivatives => Formate. 10-Formyltetrahydrofolate + H2O <=> Formate + Tetrahydrofolate (R00944, EC 3.5.1.10). Catalysed by formyltetrahydrofolate deformylase: purU (BZ19_1455).
- meso-Tartaric acid <=> 2-Hydroxy-3-oxosuccinate. meso-Tartaric acid + NAD+ <=> 2-Hydroxy-3-oxosuccinate + NADH + H+ (R02545, EC 1.1.1.93). Catalysed by tartrate dehydrogenase/decarboxylase / D-malate dehydrogenase: BZ19_1895.
- (R,R)-Tartaric acid <=> 2-Hydroxy-3-oxosuccinate. (R,R)-Tartaric acid + NAD+ <=> 2-Hydroxy-3-oxosuccinate + NADH + H+ (R06180, EC 1.1.1.93). Catalysed by tartrate dehydrogenase/decarboxylase / D-malate dehydrogenase: BZ19_1895.

## Modules complete in this genome
- Glyoxylate cycle (M00012)
- Glycine cleavage system (M00621)
